Exchange and demand reactions in Vibrio cholerae O1 biovar El Tor str. N16961
Subsystem of iAM_Vc960 (alyamahmoud/coinfection_modeling), a genome-scale metabolic model of Vibrio cholerae O1 biovar El Tor str. N16961. It holds 221 reactions.

Boundary reactions, cytosol, leaves the system: p-Cresol; Aminoacetaldehyde; (2R,4S)-2-methyl-2,3,3,4-tetrahydroxytetrahydrofuran; Oxamate; Glycolate; Maltopentaose.
Boundary reactions, extracellular space, leaves the system: (R)-Propane-1,2-diol; (S)-Propane-1,2-diol; 1,4-alpha-D-glucan; 2',3'-Cyclic AMP; 2',3'-Cyclic CMP; 2',3'-Cyclic GMP; 2',3'-Cyclic UMP; 2,3-diaminopropionate; meso-2,6-Diaminoheptanedioate; 3,4-Dihydroxyphenylacetaldehyde; 3'-AMP; 3'-cmp; 3'-GMP; 3-hydroxycinnamic acid; 3-Hydroxypropanoate; 3-(3-hydroxy-phenyl)propionate; 3'-UMP; 5-Dehydro-D-gluconate; 5-Methylthio-D-ribose; L-alanine-D-glutamate; L-alanine-D-glutamate-meso-2,6-diaminoheptanedioate; L-alanine-D-glutamate-meso-2,6-diaminoheptanedioate-D-alanine; L-alanine-L-glutamate; N-Acetyl-D-galactosamine 1-phosphate; N-Acetyl-D-glucosamine 1-phosphate; N-Acetylmuramate; 4-Amino-4-deoxy-L-arabinose modified core oligosaccharide lipid A; O-Acetyl-L-serine; silver; Agmatine; beta-Alanine; D-Alanine; L-Alanine; D-Allose; N-Acetyl-D-glucosamine(anhydrous)N-Acetylmuramic acid; L-Arabinose; aerobactin minus Fe3; Aerobactin; L-Arginine; L-Ascorbate; L-Asparagine; L-Aspartate; Chloramphenicol; core oligosaccharide lipid A; core oligosaccharide lipid A diphosphate; coprogen; coprogen unloaded (no Fe(III)); D-Carnitine; Cu+; Hydrogen cyanide; D-Cysteine; L-Cysteine; Deoxyadenosine; dAMP; Decanoate (n-C10:0); dCMP; dGMP; Dihydroxyacetone; dIMP; doxorubicin; dUMP; (enterobacterial common antigen)x4 core oligosaccharide lipid A; phosphoethanolamine KDO(2)-lipid (A); Enterochelin; D-Fructose 6-phosphate; Fe(III)dicitrate; ferric 2,3-dihydroxybenzoylserine; Fe(III)hydroxamate; Fe(III)hydoxamate, unloaded; Ferrichrome minus Fe(III); Fe-enterobactin; ferroxamine; ferroxamine minus Fe(3); fructoselysine; L-Fucose; fusidic acid; D-Glucose 1-phosphate; sn-Glycero-3-phosphocholine; sn-Glycero-3-phosphoethanolamine; Glycerophosphoglycerol; sn-Glycero-3-phospho-1-inositol; Glycerophosphoserine; beta D-Galactose; alpha-D-Galactose 1-phosphate; D-Galactarate; D-Galactonate; L-Galactonate; D-Glucosamine 6-phosphate; GDP; D-Glucuronate 1-phosphate; L-Glutamine; L-Glutamate; D-Glyceraldehyde; (R)-Glycerate; Glycerol 2-phosphate; GMP; hepta-acylated core oligosaccharide lipid A (E. coli); hepta-acylated KDO(2)-lipid (A); Hexadecenoate (n-C16:1); L-Histidine; L-Homoserine; Hexanoate (n-C6:0); L-Idonate; L-Isoleucine; IMP; KDO(2)-lipid IV(A); D-Lactate; L-Lactate; L-Leucine; KDO(2)-lipid (A); cold adapted KDO(2)-lipid (A); Lipoate; L-Lysine; L-Lyxose; D-Malate; L-Malate; Maltopentaose; Maltotetraose; 2(alpha-D-Mannosyl)-D-glycerate; D-Methionine; L-Methionine; L-methionine-R-sulfoxide; L-Methionine Sulfoxide; minocycline; myo-Inositol hexakisphosphate; S-Methyl-L-methionine; novobiocin; (O16 antigen)x4 core oligosaccharide lipid A; Superoxide anion; octanoate (n-C8:0); Phenylacetaldehyde; L-Phenylalanine; (R)-Pantothenate; L-Proline; L-Prolinylglycine; psicoselysine; O-Phospho-L-serine; Quinate; alpha-D-Ribose 5-phosphate; rifampin; D-Ribose; D-Sorbitol; D-Serine; L-Serine; sulfur dioxide; D-tartrate; L-tartrate; Thiocyanate; L-Threonine; L-Threonine O-3-phosphate.
Boundary reactions, extracellular space, leaves the system: L-Tryptophan; tetradecenoate (n-C14:1); tetracycline; L-Tyrosine; Phosphotyrosine; UDP-N-acetyl-D-glucosamine; UDP-N-acetyl-D-galactosamine; UDPglucose; UDPgalactose; UDP-D-glucuronate; UMP; L-Valine; Xanthosine 5'-phosphate; D-Xylose; L-Xylulose; Chitobiose; 4-Hydroxy-L-threonine; Ferrioxamine-B; Tricarballylate; Trithionate; Ferrioxamine-E-fe; Ferrioxamine-E; Phosphoenolpyruvate; 2-3-dihydroxybenzoylserine trimer; Salmochelin-S4; D-Tagatose; Salmochelin-S2-Fe-III; Ferrioxamine-B-fe; Salmochelin-S4-Fe-III; D-Glycerate 2-phosphate; 2-3-dihydroxybenzoylserine trimer-Fe-III; L-Cystine; Salmochelin-SX; Membrane LPS mixture; Isocitrate; O-antigen-x20-core-oligosaccharide-lipid-A; Residual-atoms-of-reaction-DMBZIDSYN; Formamide; 3-Phospho-D-glycerate; Aminoimidazole-riboside; 1-deoxy-D-xylulose; N Ribosylnicotinamide; Salmochelin-S2; L-gulonate; Undecaprenyl diphosphate galactose-rhamnose-mannose-abequose-acetyl; Ferrioxamine-G-fe; Ferrioxamine-G; 2 3 2'3' Tetrakis beta hydroxymyristoyl D glucosaminyl 1 6 beta D glucosamine 1 4' bisphosphate; 3 Hydroxyphenylacetic acid; kokdolipidA(e); Fe e; Ribitol; D-Arabitol; 3 Nitrotyramine; 6 Aminopenicillanic acid; 4 Hydroxyphenylacetic acid; Penicillin G; O6 antigen x4 core oligosaccharide lipid A; D-Arabinose; 2-Aminoethylphosphonate.
Boundary reactions, extracellular space, both ways: D-Glucose; selenite; tungstate.
Boundary reactions, cytosol, both ways: L-Glutamate 1-semialdehyde.
Boundary reactions, cytosol, enters the system: Maltohexaose.